Pathway: 2-Oxocarboxylic acid metabolism - Acinetobacter lwoffii
KEGG pathway alw01210
Organism: Acinetobacter lwoffii (Prokaryotes > Bacteria > other Gammaproteobacteria > Acinetobacter)
Genes are placed on KEGG's reference pathway by orthology. The organism may not use every step.
Class: Pathway map

Valine/isoleucine biosynthesis, pyruvate => valine / 2-oxobutanoate => isoleucine (module M00019, complete in this genome)
(1) Pyruvate => (S)-2-Acetolactate. (S)-2-Acetolactate + CO2 <=> 2 Pyruvate (R00226, EC 2.2.1.6). Catalysed by acetolactate synthase I/II/III large subunit: FOB21_12335; acetolactate synthase I/III small subunit: ilvN (FOB21_12340).
(2) (S)-2-Acetolactate <=> 3-Hydroxy-3-methyl-2-oxobutanoic acid (R05071, EC 1.1.1.86). Catalysed by ketol-acid reductoisomerase: ilvC (FOB21_12345).
(3) 3-Hydroxy-3-methyl-2-oxobutanoic acid => (R)-2,3-Dihydroxy-3-methylbutanoate. (R)-2,3-Dihydroxy-3-methylbutanoate + NADP+ <=> 3-Hydroxy-3-methyl-2-oxobutanoic acid + NADPH + H+ (R04440, EC 1.1.1.86). Catalysed by ketol-acid reductoisomerase: ilvC.
  Alternative to steps 2-3: (S)-2-Acetolactate => (R)-2,3-Dihydroxy-3-methylbutanoate. (R)-2,3-Dihydroxy-3-methylbutanoate + NADP+ <=> (S)-2-Acetolactate + NADPH + H+ (R04439, EC 1.1.1.86). Catalysed by ketol-acid reductoisomerase: ilvC.
(4) (R)-2,3-Dihydroxy-3-methylbutanoate => 3-Methyl-2-oxobutanoic acid. (R)-2,3-Dihydroxy-3-methylbutanoate <=> 3-Methyl-2-oxobutanoic acid + H2O (R04441, EC 4.2.1.9). Catalysed by dihydroxy-acid dehydratase: ilvD (FOB21_09745), ilvD (FOB21_09770).
(5) 3-Methyl-2-oxobutanoic acid <=> L-Valine. L-Valine + 2-Oxoglutarate <=> 3-Methyl-2-oxobutanoic acid + L-Glutamate (R01214, EC 2.6.1.42). Catalysed by branched-chain amino acid aminotransferase: FOB21_12500.
(6) New starting compound: 2-Oxobutanoate => (S)-2-Aceto-2-hydroxybutanoate. Pyruvate + 2-Oxobutanoate <=> (S)-2-Aceto-2-hydroxybutanoate + CO2 (R08648, EC 2.2.1.6). Catalysed by acetolactate synthase I/II/III large subunit: FOB21_12335; acetolactate synthase I/III small subunit: ilvN.
(7) (S)-2-Aceto-2-hydroxybutanoate <=> (R)-3-Hydroxy-3-methyl-2-oxopentanoate (R05069, EC 1.1.1.86). Catalysed by ketol-acid reductoisomerase: ilvC.
(8) (R)-3-Hydroxy-3-methyl-2-oxopentanoate => (R)-2,3-Dihydroxy-3-methylpentanoate. (R)-2,3-Dihydroxy-3-methylpentanoate + NADP+ <=> (R)-3-Hydroxy-3-methyl-2-oxopentanoate + NADPH + H+ (R05068, EC 1.1.1.86). Catalysed by ketol-acid reductoisomerase: ilvC.
(9) (R)-2,3-Dihydroxy-3-methylpentanoate => (S)-3-Methyl-2-oxopentanoic acid. (R)-2,3-Dihydroxy-3-methylpentanoate <=> (S)-3-Methyl-2-oxopentanoic acid + H2O (R05070, EC 4.2.1.9). Catalysed by dihydroxy-acid dehydratase: ilvD.
(10) (S)-3-Methyl-2-oxopentanoic acid <=> L-Isoleucine. L-Isoleucine + 2-Oxoglutarate <=> (S)-3-Methyl-2-oxopentanoic acid + L-Glutamate (R02199, EC 2.6.1.42). Catalysed by branched-chain amino acid aminotransferase: FOB21_12500.

Citrate cycle, first carbon oxidation, oxaloacetate => 2-oxoglutarate (module M00010, complete in this genome)
(1) Oxaloacetate + Acetyl-CoA => Citrate. Citrate + CoA <=> Acetyl-CoA + H2O + Oxaloacetate (R00351, EC 2.3.3.1, 2.3.3.5). Catalysed by citrate synthase: gltA (FOB21_14420); 2-methylcitrate synthase: prpC (FOB21_01120).
(2) Citrate => Isocitrate. Citrate <=> cis-Aconitate + H2O (R01325, EC 4.2.1.3). Catalysed by aconitate hydratase 2 / 2-methylisocitrate dehydratase: FOB21_02590. Then: Isocitrate <=> cis-Aconitate + H2O (R01900, EC 4.2.1.3). Catalysed by aconitate hydratase 2 / 2-methylisocitrate dehydratase: FOB21_02590. Alternatively: Citrate <=> Isocitrate (R01324, EC 4.2.1.3). Catalysed by aconitate hydratase 2 / 2-methylisocitrate dehydratase: FOB21_02590.
(3) Isocitrate => 2-Oxoglutarate. Isocitrate + NADP+ <=> Oxalosuccinate + NADPH + H+ (R01899, EC 1.1.1.42). Catalysed by isocitrate dehydrogenase: FOB21_03895, FOB21_06885. Then: Oxalosuccinate <=> 2-Oxoglutarate + CO2 (R00268, EC 1.1.1.42). Catalysed by isocitrate dehydrogenase: FOB21_03895, FOB21_06885. Alternatively: Isocitrate + NADP+ <=> 2-Oxoglutarate + CO2 + NADPH + H+ (R00267, EC 1.1.1.42). Catalysed by isocitrate dehydrogenase: FOB21_03895, FOB21_06885.

Ornithine biosynthesis, glutamate => ornithine (module M00028, complete in this genome)
(1) L-Glutamate => N-Acetyl-L-glutamate. Acetyl-CoA + L-Glutamate <=> CoA + N-Acetyl-L-glutamate (R00259, EC 2.3.1.1). Catalysed by glutamate N-acetyltransferase / amino-acid N-acetyltransferase: argJ (FOB21_06805); amino-acid N-acetyltransferase: FOB21_10210.
(2) N-Acetyl-L-glutamate => N-Acetyl-L-glutamate 5-phosphate. ATP + N-Acetyl-L-glutamate <=> ADP + N-Acetyl-L-glutamate 5-phosphate (R02649, EC 2.7.2.8). Catalysed by acetylglutamate kinase: argB (FOB21_13420).
(3) N-Acetyl-L-glutamate 5-phosphate => N-Acetyl-L-glutamate 5-semialdehyde. N-Acetyl-L-glutamate 5-semialdehyde + Orthophosphate + NADP+ <=> N-Acetyl-L-glutamate 5-phosphate + NADPH + H+ (R03443, EC 1.2.1.38). Catalysed by N-acetyl-gamma-glutamyl-phosphate reductase: FOB21_16975.
(4) N-Acetyl-L-glutamate 5-semialdehyde => N-Acetylornithine. N-Acetylornithine + 2-Oxoglutarate <=> N-Acetyl-L-glutamate 5-semialdehyde + L-Glutamate (R02283, EC 2.6.1.11). Catalysed by acetylornithine/N-succinyldiaminopimelate aminotransferase: FOB21_15510.
(5) N-Acetylornithine => L-Ornithine. N-Acetylornithine + L-Glutamate <=> L-Ornithine + N-Acetyl-L-glutamate (R02282, EC 2.3.1.35). Catalysed by glutamate N-acetyltransferase / amino-acid N-acetyltransferase: argJ.

Leucine biosynthesis, 2-oxoisovalerate => 2-oxoisocaproate (module M00432, complete in this genome)
(1) 3-Methyl-2-oxobutanoic acid + Acetyl-CoA => alpha-Isopropylmalate. alpha-Isopropylmalate + CoA <=> Acetyl-CoA + 3-Methyl-2-oxobutanoic acid + H2O (R01213, EC 2.3.3.13). Catalysed by 2-isopropylmalate synthase: leuA (FOB21_12130).
(2) alpha-Isopropylmalate => (2R,3S)-3-Isopropylmalate. alpha-Isopropylmalate <=> 2-Isopropylmaleate + H2O (R03968, EC 4.2.1.33). Catalysed by 3-isopropylmalate/(R)-2-methylmalate dehydratase large subunit: leuC (FOB21_11840); 3-isopropylmalate/(R)-2-methylmalate dehydratase small subunit: leuD (FOB21_11845). Then: (2R,3S)-3-Isopropylmalate <=> 2-Isopropylmaleate + H2O (R04001, EC 4.2.1.33). Catalysed by 3-isopropylmalate/(R)-2-methylmalate dehydratase large subunit: leuC; 3-isopropylmalate/(R)-2-methylmalate dehydratase small subunit: leuD.
(3) (2R,3S)-3-Isopropylmalate => 4-Methyl-2-oxopentanoate. (2R,3S)-3-Isopropylmalate + NAD+ <=> (2S)-2-Isopropyl-3-oxosuccinate + NADH + H+ (R04426, EC 1.1.1.85). Catalysed by 3-isopropylmalate dehydrogenase: leuB (FOB21_11855). Then: 4-Methyl-2-oxopentanoate + CO2 <=> (2S)-2-Isopropyl-3-oxosuccinate (R01652). Non-enzymatic.

Ectoine biosynthesis, aspartate => ectoine (module M00033, partly present)
(1) L-Aspartate => 4-Phospho-L-aspartate. ATP + L-Aspartate <=> ADP + 4-Phospho-L-aspartate (R00480, EC 2.7.2.4). Catalysed by aspartate kinase: FOB21_03995.
(2) 4-Phospho-L-aspartate => L-Aspartate 4-semialdehyde. L-Aspartate 4-semialdehyde + Orthophosphate + NADP+ <=> 4-Phospho-L-aspartate + NADPH + H+ (R02291, EC 1.2.1.11). Catalysed by aspartate-semialdehyde dehydrogenase: asd (FOB21_11910).
(3) L-Aspartate 4-semialdehyde => L-2,4-Diaminobutanoate. L-Glutamate + L-Aspartate 4-semialdehyde <=> 2-Oxoglutarate + L-2,4-Diaminobutanoate (R06977, EC 2.6.1.76). Catalysed by diaminobutyrate-2-oxoglutarate transaminase: FOB21_15385.
(4) L-2,4-Diaminobutanoate => N(gamma)-Acetyldiaminobutyrate. Reaction R06978. No gene is listed for this step.
(5) N(gamma)-Acetyldiaminobutyrate => Ectoine. Reaction R06979. No gene is listed for this step.

Isoleucine biosynthesis, pyruvate => 2-oxobutanoate (module M00535, partly present)
(1) Pyruvate => (R)-2-Methylmalate. Reaction R07399. No gene is listed for this step.
(2) (R)-2-Methylmalate => 2-Methylmaleate. (R)-2-Methylmalate <=> 2-Methylmaleate + H2O (R03896, EC 4.2.1.35). Catalysed by 3-isopropylmalate/(R)-2-methylmalate dehydratase large subunit: leuC; 3-isopropylmalate/(R)-2-methylmalate dehydratase small subunit: leuD.
(3) 2-Methylmaleate => D-erythro-3-Methylmalate. 2-Methylmaleate + H2O <=> D-erythro-3-Methylmalate (R03898, EC 4.2.1.35). Catalysed by 3-isopropylmalate/(R)-2-methylmalate dehydratase large subunit: leuC; 3-isopropylmalate/(R)-2-methylmalate dehydratase small subunit: leuD.
(4) D-erythro-3-Methylmalate => 2-Oxobutanoate. 2-Oxobutanoate + CO2 + NADH + H+ <=> D-erythro-3-Methylmalate + NAD+ (R00994, EC 1.1.1.85). Catalysed by 3-isopropylmalate dehydrogenase: leuB.

Further reactions
  2-Oxoglutarate <=> L-Glutamate. L-Alanine + 2-Oxoglutarate <=> Pyruvate + L-Glutamate (R00258, EC 2.6.1.2). Catalysed by alanine-synthesizing transaminase: FOB21_03880.
  Links 2-Oxoglutarate + L-Phenylalanine and L-Glutamate + Phenylpyruvate. L-Phenylalanine + 2-Oxoglutarate <=> Phenylpyruvate + L-Glutamate (R00694, EC 2.6.1.1). Catalysed by aspartate aminotransferase: FOB21_04625.
  Links 2-Oxoglutarate + L-Tyrosine and L-Glutamate + 3-(4-Hydroxyphenyl)pyruvate. L-Tyrosine + 2-Oxoglutarate <=> 3-(4-Hydroxyphenyl)pyruvate + L-Glutamate (R00734, EC 2.6.1.1). Catalysed by aspartate aminotransferase: FOB21_04625.
  2-Oxoglutarate => Succinyl-CoA. 2-Oxoglutarate + CoA + NAD+ <=> Succinyl-CoA + CO2 + NADH + H+ (R08549, EC 1.2.1.105). Catalysed by 2-oxoglutarate dehydrogenase E1 component: FOB21_14445; dihydrolipoyl dehydrogenase: FOB21_07105, lpdA (FOB21_14455); 2-oxoglutarate dehydrogenase E2 component (dihydrolipoamide succinyltransferase): odhB (FOB21_14450).
  2-Oxoadipate => Glutaryl-CoA. 2-Oxoadipate + CoA + NAD+ <=> Glutaryl-CoA + CO2 + NADH + H+ (R01933, EC 1.2.1.-). Catalysed by dihydrolipoyl dehydrogenase: FOB21_07105, lpdA; 2-oxoglutarate dehydrogenase E2 component (dihydrolipoamide succinyltransferase): odhB.
  Pyruvate => Acetyl-CoA. Pyruvate + CoA + NAD+ <=> Acetyl-CoA + CO2 + NADH + H+ (R00209, EC 1.2.1.104). Catalysed by pyruvate dehydrogenase E1 component: aceE (FOB21_10640); dihydrolipoyl dehydrogenase: FOB21_07105, lpdA; pyruvate dehydrogenase E2 component (dihydrolipoyllysine-residue acetyltransferase): FOB21_10645.
  3-Methyl-2-oxobutanoic acid => 2-Methylpropanoyl-CoA. 3-Methyl-2-oxobutanoic acid + CoA + NAD+ <=> 2-Methylpropanoyl-CoA + CO2 + NADH + H+ (R01210, EC 1.2.1.25). Catalysed by dihydrolipoyl dehydrogenase: FOB21_07105, lpdA.
  2-Oxobutanoate <=> (S)-2-Aminobutanoate. (S)-2-Aminobutanoate + 2-Oxoglutarate <=> 2-Oxobutanoate + L-Glutamate (R10991, EC 2.6.1.42). Catalysed by branched-chain amino acid aminotransferase: FOB21_12500.
  (S)-3-Methyl-2-oxopentanoic acid => (S)-2-Methylbutanoyl-CoA. (S)-3-Methyl-2-oxopentanoic acid + CoA + NAD+ <=> (S)-2-Methylbutanoyl-CoA + CO2 + NADH + H+ (R03171, EC 1.2.1.25). Catalysed by dihydrolipoyl dehydrogenase: FOB21_07105, lpdA.
  Oxaloacetate <=> L-Aspartate. L-Aspartate + 2-Oxoglutarate <=> Oxaloacetate + L-Glutamate (R00355, EC 2.6.1.1). Catalysed by aspartate aminotransferase: FOB21_04625.
  alpha-Isopropylmalate => (2R,3S)-3-Isopropylmalate. (2R,3S)-3-Isopropylmalate <=> alpha-Isopropylmalate (R10170, EC 4.2.1.33). Catalysed by 3-isopropylmalate/(R)-2-methylmalate dehydratase large subunit: leuC; 3-isopropylmalate/(R)-2-methylmalate dehydratase small subunit: leuD.
  (2R,3S)-3-Isopropylmalate => 4-Methyl-2-oxopentanoate. (2R,3S)-3-Isopropylmalate + NAD+ <=> 4-Methyl-2-oxopentanoate + CO2 + NADH + H+ (R10052, EC 1.1.1.85). Catalysed by 3-isopropylmalate dehydrogenase: leuB.
  4-Methyl-2-oxopentanoate <=> L-Leucine. L-Leucine + 2-Oxoglutarate <=> 4-Methyl-2-oxopentanoate + L-Glutamate (R01090, EC 2.6.1.42). Catalysed by branched-chain amino acid aminotransferase: FOB21_12500.
  4-Methyl-2-oxopentanoate => 3-Methylbutanoyl-CoA. 4-Methyl-2-oxopentanoate + CoA + NAD+ <=> 3-Methylbutanoyl-CoA + CO2 + NADH + H+ (R01651, EC 1.2.1.25). Catalysed by dihydrolipoyl dehydrogenase: FOB21_07105, lpdA.
  2-(2'-Methylthio)ethylmalic acid <=> 3-(2'-Methylthio)ethylmalic acid (R08620, EC 4.2.1.170). Catalysed by 3-isopropylmalate/(R)-2-methylmalate dehydratase large subunit: leuC.
  Links 2-Oxo-5-methylthiopentanoic acid and Homomethionine. 2-Oxo-5-methylthiopentanoic acid + L-Amino acid <=> Homomethionine + 2-Oxo acid (R08622, EC 2.6.1.-). Catalysed by branched-chain amino acid aminotransferase: FOB21_12500.
  2-(3'-Methylthio)propylmalic acid <=> 3-(3'-Methylthio)propylmalic acid (R08624, EC 4.2.1.170). Catalysed by 3-isopropylmalate/(R)-2-methylmalate dehydratase large subunit: leuC.
  Links 2-Oxo-6-methylthiohexanoic acid and Dihomomethionine. 2-Oxo-6-methylthiohexanoic acid + L-Amino acid <=> Dihomomethionine + 2-Oxo acid (R08626, EC 2.6.1.-). Catalysed by branched-chain amino acid aminotransferase: FOB21_12500.
  2-(4'-Methylthio)butylmalic acid <=> 3-(4'-Methylthio)butylmalic acid (R08628, EC 4.2.1.170). Catalysed by 3-isopropylmalate/(R)-2-methylmalate dehydratase large subunit: leuC.
  2-(5'-Methylthio)pentylmalic acid <=> 3-(5'-Methylthio)pentylmalic acid (R08634, EC 4.2.1.170). Catalysed by 3-isopropylmalate/(R)-2-methylmalate dehydratase large subunit: leuC.
  2-(6'-Methylthio)hexylmalic acid <=> 3-(6'-Methylthio)hexylmalic acid (R08641, EC 4.2.1.170). Catalysed by 3-isopropylmalate/(R)-2-methylmalate dehydratase large subunit: leuC.
  2-(7'-Methylthio)heptylmalic acid <=> 3-(7'-Methylthio)heptylmalic acid (R08645, EC 4.2.1.170). Catalysed by 3-isopropylmalate/(R)-2-methylmalate dehydratase large subunit: leuC.

Modules complete in this genome
  Valine/isoleucine biosynthesis, pyruvate => valine / 2-oxobutanoate => isoleucine (M00019)
  Ornithine biosynthesis, glutamate => ornithine (M00028)
  Citrate cycle, first carbon oxidation, oxaloacetate => 2-oxoglutarate (M00010)
  Citrate cycle, second carbon oxidation, 2-oxoglutarate => oxaloacetate (M00011)
  Leucine biosynthesis, 2-oxoisovalerate => 2-oxoisocaproate (M00432)
  Pyruvate oxidation, pyruvate => acetyl-CoA (M00307)
